Reactions with no subsystem in Pseudoflavonifractor sp. An176 (part 1 of 2)
Subsystem of 1965572.0 (lanl/friendlyNets), a genome-scale metabolic model of Pseudoflavonifractor sp. An176. It holds 227 reactions and 164 genes.

reaction | equation | compartment | EC | gene rule | PMID
rxn05250_c0: FACOAL160(ISO) | fa6 + ATP + CoA → AMP + fa6coa + PPi | cytosol | 6.2.1.3 | WP_087231745.1 | -
rxn10219_c0: isohexadecanoyl-1-acylglycerol-3-phosphate O-acyltransferase | 1-isohexadecanoyl-sn-glycerol 3-phosphate + fa6coa → CoA + H+ + 1,2-diisohexadecanoyl-sn-glycerol 3-phosphate | cytosol | 2.3.1.51 | WP_087229477.1 | -
rxn10225_c0: isohexadecanoyl-phosphatidate cytidylyltransferase | CTP + 1,2-diisohexadecanoyl-sn-glycerol 3-phosphate → CDP-1,2-diisohexadecanoylglycerol + PPi + H+ | cytosol | 2.7.7.41 | WP_087231794.1 | -
rxn10264_c0: isohexadecanoyl-CDPdiacylglycerol:sn-glycerol-3-phosphate 3-phosphatidyltransferase | Glycerol-3-phosphate + CDP-1,2-diisohexadecanoylglycerol ⇌ Diisohexadecanoylphosphatidylglycerophosphate + CMP | cytosol | 2.7.8.5 | WP_087232527.1 | -
rxn13783_c0: DNA replication | → DNA replication | cytosol | - | (WP_087229437.1 and WP_087234147.1 and (WP_087231880.1 or WP_087233492.1) and WP_087229642.1 and WP_087229453.1 and WP_087234156.1 and WP_087234414.1 and WP_087234080.1 and WP_087234158.1 and WP_204221448.1 and WP_087234167.1 and WP_087229697.1 and WP_087232943.1 and (WP_087229550.1 or WP_087230384.1)) or WP_158096752.1 or WP_087231785.1 or WP_087228510.1 | -
bio1: biomass | 0.00719528 Siroheme + 0.00719528 Calomide + 0.00719528 Mn2+ + 0.0544956 L-Tryptophan + 0.0251172 Phosphatidylglycerol dioctadecanoyl + 0.00309563 Stearoyllipoteichoic acid (n=24), linked, unsubstituted + 0.00309563 Stearoyllipoteichoic acid (n=24), linked, glucose substituted + 0.0251172 phosphatidylethanolamine dioctadecanoyl + 0.00719528 Heme + 0.0251172 Stearoylcardiolipin (B. subtilis) + 0.00309563 Stearoyllipoteichoic acid (n=24), linked, N-acetyl-D-glucosamine + 0.00309563 tcam + 0.00719528 Ca2+ + 0.00719528 Zn2+ + 0.00309563 Stearoyllipoteichoic acid (n=24), linked, D-alanine substituted + 0.00719528 Cl- + 0.00719528 2-Demethylmenaquinone 8 + 0.0116907 dGTP + 0.00719528 S-Adenosyl-L-methionine + 0.409331 Glycine + 0.176189 L-Phenylalanine + RNA transcription + Protein biosynthesis + 0.161028 L-Proline + 0.00719528 Tetrahydrofolate + 0.00719528 FAD + 0.0151845 TTP + 0.0424026 GTP + 0.00309563 glycerol teichoic acid (n=45), linked, unsubstituted + 0.11104 L-Tyrosine + 0.186842 L-Threonine + 0.267561 L-Alanine + 0.00719528 Sulfate + 0.0261242 CTP + 0.261005 L-Glutamine + 41.2914 ATP + 0.00719528 NADP + 0.056954 L-Cysteine + 0.00719528 Fe2+ + 0.00719528 BIOT + 0.193398 L-Arginine + 0.00719528 Putrescine + 0.34746 L-Leucine + 0.00719528 UDP-N-acetylglucosamine + 0.00719528 CoA + 0.00719528 ACP + 0.00719528 Spermidine + 0.148326 L-Aspartate + 0.00719528 TPP + 0.00309563 glycerol teichoic acid (n=45), linked, D-ala substituted + 0.00719528 Mg + 0.00309563 Bactoprenyl diphosphate + 0.00719528 NAD + DNA replication + 0.261005 L-Glutamate + 0.00309563 Peptidoglycan polymer (n subunits) + 0.0151845 dATP + 0.00719528 FMN + 0.00719528 K+ + 0.216753 L-Serine + 0.00719528 GSH + 0.00719528 Menaquinone 8 + 0.307716 L-Valine + 0.148326 L-Asparagine + 41.257 H+ + 0.0819482 L-Histidine + 0.113498 L-Methionine + 0.0116907 dCTP + 0.00719528 Riboflavin + 0.270429 L-Isoleucine + 0.0282247 UTP + 0.00719528 5-Methyltetrahydrofolate + 0.00719528 fe3 + 0.323695 L-Lysine + 0.00719528 10-Formyltetrahydrofolate + 0.00309563 glycerol teichoic acid (n=45), linked, glucose substituted + 0.00719528 Ubiquinone-8 + 0.00719528 Co2+ + 0.00719528 Cu2+ + 0.00719528 Pyridoxal phosphate → 0.00719528 Cobinamide + 0.00719528 apo-ACP + 0.00719528 Dimethylbenzimidazole + Biomass + 41.2498 Phosphate + 41.257 ADP + 0.0123825 Peptidoglycan polymer (n-1 subunits) + 45.354 H2O + 0.184897 PPi | cytosol | - | - | -
rxn10195_c0: Teichoic acid (glucose substituted) export | Prenol-45n teichoic acid-glucose substituted + Peptidoglycan polymer (n-1 subunits) ⇌ glycerol teichoic acid (n=45), linked, glucose substituted + H+ + Undecaprenylphosphate | cytosol | 3.6.3.40 | WP_087231974.1 | -
rxn10194_c0: Teichoic acid (unsubstituted) export | Prenol-45n teichoic acid + Peptidoglycan polymer (n-1 subunits) ⇌ glycerol teichoic acid (n=45), linked, unsubstituted + H+ + Undecaprenylphosphate | cytosol | 3.6.3.40 | WP_087231974.1 | -
rxn10196_c0: Teichoic acid (D-alanine substituted) export | Prenol-45n teichoic acid-alanine substituted + Peptidoglycan polymer (n-1 subunits) ⇌ glycerol teichoic acid (n=45), linked, D-ala substituted + H+ + Undecaprenylphosphate | cytosol | 3.6.3.40 | WP_087231974.1 | -
rxn10199_c0: Peptidoglycan subunit synthesis | Undecaprenyl-diphospho-N-acetylmuramoyl--N-acetylglucosamine-L-ala-D-glu-meso-2-6-diaminopimeloyl-D-ala-D-ala + Peptidoglycan polymer (n-1 subunits) ⇌ Bactoprenyl diphosphate + Peptidoglycan polymer (n subunits) | cytosol | - | WP_158096729.1 | -
rxn12637_c0: aminopeptidase | H2O + gly-asp-L ⇌ Glycine + L-Aspartate | cytosol | 3.4.13.18 | WP_087233088.1 or WP_087230749.1 | -
rxn12846_c0: Gly-Phe aminopeptidase | Gly-Phe + H2O ⇌ L-Phenylalanine + Glycine | cytosol | 3.4.11.2 | WP_087233088.1 or WP_087230749.1 | -
rxn12641_c0: aminopeptidase | H2O + L-alanylglycine ⇌ L-Alanine + Glycine | cytosol | 3.4.13.18 | WP_087233088.1 or WP_087230749.1 | -
rxn12847_c0: Gly-Try aminopeptidase | Gly-Tyr + H2O ⇌ L-Tyrosine + Glycine | cytosol | 3.4.11.2 | WP_087233088.1 or WP_087230749.1 | -
rxn12646_c0: aminopeptidase | Gly-Gln + H2O ⇌ Glycine + L-Glutamine | cytosol | 3.4.13.18 | WP_087233088.1 or WP_087230749.1 | -
rxn12844_c0: Gly-Cys aminopeptidase | Gly-Cys + H2O ⇌ Glycine + L-Cysteine | cytosol | 3.4.11.2 | WP_087233088.1 or WP_087230749.1 | -
rxn12634_c0: methionyl aminopeptidase | gly-glu-L + H2O ⇌ L-Glutamate + Glycine | cytosol | - | WP_087233088.1 or WP_087230749.1 | -
rxn01210_c0: 10-Formyltetrahydrofolate:L-glutamate ligase (ADP-forming) | 10-Formyltetrahydrofolate + ATP + L-Glutamate → 10-Formyl-THF-L-glutamate + ADP + Phosphate + H+ | cytosol | 6.3.2.12, 6.3.2.17 | WP_087228935.1 and WP_087228935.1 | -
rxn12640_c0: methionyl aminopeptidase | H2O + ala-L-glu-L ⇌ L-Glutamate + L-Alanine | cytosol | - | WP_087233088.1 or WP_087230749.1 | -
rxn12644_c0: methionyl aminopeptidase | H2O + ala-L-Thr-L ⇌ L-Threonine + L-Alanine | cytosol | - | WP_087233088.1 or WP_087230749.1 | -
rxn12639_c0: aminopeptidase | Ala-Gln + H2O ⇌ L-Alanine + L-Glutamine | cytosol | 3.4.13.18 | WP_087233088.1 or WP_087230749.1 | -
rxn12633_c0: aminopeptidase | H2O + ala-L-asp-L ⇌ L-Alanine + L-Aspartate | cytosol | 3.4.13.18 | WP_087233088.1 or WP_087230749.1 | -
rxn12642_c0: aminopeptidase | Ala-His + H2O ⇌ L-Alanine + L-Histidine | cytosol | 3.4.13.18 | WP_087233088.1 or WP_087230749.1 | -
rxn12636_c0: methionyl aminopeptidase | met-L-ala-L + H2O + H+ ⇌ L-Alanine + L-Methionine | cytosol | - | WP_087233088.1 or WP_087230749.1 | -
rxn12635_c0: aminopeptidase | H2O + Gly-Met ⇌ Glycine + L-Methionine | cytosol | 3.4.13.18 | WP_087233088.1 or WP_087230749.1 | -
rxn12845_c0: Gly-Leu aminopeptidase | Gly-Leu + H2O ⇌ Glycine + L-Leucine | cytosol | 3.4.11.2 | WP_087233088.1 or WP_087230749.1 | -
rxn12645_c0: methionyl aminopeptidase | H2O + gly-asn-L ⇌ Glycine + L-Asparagine | cytosol | - | WP_087233088.1 or WP_087230749.1 | -
rxn08807_c0: Lysophospholipase L1 (2-acylglycerophosphoethanolamine, n-C16:1) (periplasm) | 1-Acyl-sn-glycero-3-phosphoethanolamine hexadec-9-enoyl + H2O ⇌ Glycerophosphoethanolamine + hexadecenoate + H+ | cytosol | 3.1.1.5 | WP_087234489.1 | -
rxn08838_c0: Lysophospholipase L2 (2-acylglycerophosphoethanolamine, n-C12:0) | 2-Acyl-sn-glycero-3-phosphoethanolamine dodecanoyl + H2O ⇌ H+ + Glycerophosphoethanolamine + ddca | cytosol | 3.1.1.5 | WP_087234489.1 | -
rxn08809_c0: Lysophospholipase L1 (2-acylglycerophosphoethanolamine, n-C18:1) (periplasm) | L-2-Lysophosphatidylethanolamine + H2O ⇌ H+ + Glycerophosphoethanolamine + octadecenoate | cytosol | 3.1.1.5 | WP_087234489.1 | -
rxn08841_c0: Lysophospholipase L2 (2-acylglycerophosphoethanolamine, n-C16:0) | 2-Acyl-sn-glycero-3-phosphoethanolamine (n-C16:0) + H2O ⇌ Palmitate + H+ + Glycerophosphoethanolamine | cytosol | 3.1.1.5 | WP_087234489.1 | -
rxn08799_c0: Lysophospholipase L1 (2-acylglycerophosphotidate, n-C16:0) (periplasm) | 1-hexadecanoyl-sn-glycerol 3-phosphate + H2O ⇌ 2 H+ + Glycerol-3-phosphate + Palmitate | cytosol | 3.1.1.5 | WP_087234489.1 | -
rxn10262_c0: isopentadecanoyl-CDPdiacylglycerol:sn-glycerol-3-phosphate 3-phosphatidyltransferase | Glycerol-3-phosphate + CDP-1,2-diisopentadecanoylglycerol ⇌ Diisopentadecanoylphosphatidylglycerophosphate + CMP | cytosol | 2.7.8.5 | WP_087232527.1 | -
rxn08817_c0: Lysophospholipase L2 (2-acylglycerophosphotidate, n-C12:0) | 2-dodecanoyl-sn-glycerol 3-phosphate + H2O ⇌ ddca + 2 H+ + Glycerol-3-phosphate | cytosol | 3.1.1.5 | WP_087234489.1 | -
rxn08796_c0: Lysophospholipase L1 (2-acylglycerophosphotidate, n-C12:0) (periplasm) | 1-dodecanoyl-sn-glycerol 3-phosphate + H2O ⇌ H+ + Glycerol-3-phosphate + ddca | cytosol | 3.1.1.5 | WP_087234489.1 | -
rxn08823_c0: Lysophospholipase L2 (2-acylglycerophosphotidate, n-C18:1) | 2-octadec-11-enoyl-sn-glycerol 3-phosphate + H2O ⇌ octadecenoate + 2 H+ + Glycerol-3-phosphate | cytosol | 3.1.1.5 | WP_087234489.1 | -
rxn08802_c0: Lysophospholipase L1 (2-acylglycerophosphotidate, n-C18:1) (periplasm) | 1-octadec-11-enoyl-sn-glycerol 3-phosphate + H2O ⇌ 2 H+ + Glycerol-3-phosphate + octadecenoate | cytosol | 3.1.1.5 | WP_087234489.1 | -
rxn10263_c0: anteisopentadecanoyl-CDPdiacylglycerol:sn-glycerol-3-phosphate 3-phosphatidyltransferase | CDP-1,2-dianteisopentadecanoylglycerol + Glycerol-3-phosphate ⇌ Dianteisopentadecanoylphosphatidylglycerophosphate + CMP | cytosol | 2.7.8.5 | WP_087232527.1 | -
rxn09111_c0: Phosphatidylglycerol synthase (n-C16:0) | CDP-1,2-dihexadecanoylglycerol + Glycerol-3-phosphate ⇌ Phosphatidylglycerophosphate dihexadecanoyl + CMP | cytosol | 2.7.8.5 | WP_087232527.1 | -
rxn09114_c0: Phosphatidylglycerol synthase (n-C18:1) | CDP-1,2-dioctadec-11-enoylglycerol + Glycerol-3-phosphate ⇌ Phosphatidylglycerophosphate dioctadec-11-enoyl + CMP | cytosol | 2.7.8.5 | WP_087232527.1 | -
rxn08822_c0: Lysophospholipase L2 (2-acylglycerophosphotidate, n-C18:0) | 2-octadecanoyl-sn-glycerol 3-phosphate + H2O ⇌ ocdca + 2 H+ + Glycerol-3-phosphate | cytosol | 3.1.1.5 | WP_087234489.1 | -
rxn08801_c0: Lysophospholipase L1 (2-acylglycerophosphotidate, n-C18:0) (periplasm) | H2O + 1-octadecanoyl-sn-glycerol 3-phosphate ⇌ H+ + Glycerol-3-phosphate + ocdca | cytosol | 3.1.1.5 | WP_087234489.1 | -
rxn08821_c0: Lysophospholipase L2 (2-acylglycerophosphotidate, n-C16:1) | 2-hexadec-9-enoyl-sn-glycerol 3-phosphate + H2O ⇌ 2 H+ + Glycerol-3-phosphate + hexadecenoate | cytosol | 3.1.1.5 | WP_087234489.1 | -
rxn08546_c0: glycerol-3-phosphate acyltransferase (C12:0) | Glycerol-3-phosphate + Dodecanoyl-ACP → ACP + 1-dodecanoyl-sn-glycerol 3-phosphate | cytosol | 2.3.1.15 | WP_087229446.1 or WP_087234246.1 | -
rxn08017_c0: acyl-[acyl-carrier-protein] synthetase  (n-C16:1) | ATP + ACP + hexadecenoate → Hexadecenoyl-ACP + PPi + AMP + 2 H+ | cytosol | 6.2.1.20 | WP_087229446.1 or WP_087234246.1 | -
rxn08087_c0: 1-hexadec-7-enoyl-sn-glycerol 3-phosphate O-acyltransferase (n-C16:1) | 1-hexadec-9-enoyl-sn-glycerol 3-phosphate + H+ + Hexadecenoyl-ACP → ACP + 1,2-dihexadec-9-enoyl-sn-glycerol 3-phosphate | cytosol | 2.3.1.51 | WP_087229477.1 | -
rxn08020_c0: laurate-[acyl-carrier-protein] ligase | ATP + ddca + ACP → PPi + AMP + H+ + Dodecanoyl-ACP | cytosol | 6.2.1.20 | WP_087229446.1 or WP_087234246.1 | -
rxn08083_c0: 1-tetradecanoyl-sn-glycerol 3-phosphate O-acyltransferase (n-C12:0) | Dodecanoyl-ACP + H+ + 1-dodecanoyl-sn-glycerol 3-phosphate → 1,2-didodecanoyl-sn-glycerol 3-phosphate + ACP | cytosol | 2.3.1.51 | WP_087229477.1 | -
rxn08015_c0: acyl-[acyl-carrier-protein] synthetase  (n-C14:1) | ATP + ACP + tetradecenoate → PPi + AMP + 2 H+ + Tetradecenoyl-ACP | cytosol | 6.2.1.20 | WP_087229446.1 or WP_087234246.1 | -
rxn08085_c0: 1-tetradec-7-enoyl-sn-glycerol 3-phosphate O-acyltransferase (n-C14:1) | Tetradecenoyl-ACP + H+ + 1-tetradec-7-enoyl-sn-glycerol 3-phosphate → ACP + 1,2-ditetradec-7-enoyl-sn-glycerol 3-phosphate | cytosol | 2.3.1.51 | WP_087229477.1 | -
rxn08308_c0: CDP-diacylglycerol synthetase (n-C14:1) | 1,2-ditetradec-7-enoyl-sn-glycerol 3-phosphate + CTP → CDP-1,2-ditetradec-7-enoylglycerol + PPi + H+ | cytosol | 2.7.7.41 | WP_087231794.1 | -
rxn09110_c0: Phosphatidylglycerol synthase (n-C14:1) | Glycerol-3-phosphate + CDP-1,2-ditetradec-7-enoylglycerol ⇌ Phosphatidylglycerophosphate ditetradec-7-enoyl + CMP | cytosol | 2.7.8.5 | WP_087232527.1 | -
rxn08548_c0: glycerol-3-phosphate acyltransferase (C14:1) | 2 H+ + Glycerol-3-phosphate + Tetradecenoyl-ACP → ACP + 1-tetradec-7-enoyl-sn-glycerol 3-phosphate | cytosol | 2.3.1.15 | WP_087229446.1 or WP_087234246.1 | -
rxn08798_c0: Lysophospholipase L1 (2-acylglycerophosphotidate, n-C14:1) (periplasm) | 1-tetradec-7-enoyl-sn-glycerol 3-phosphate + H2O → tetradecenoate + 2 H+ + Glycerol-3-phosphate | cytosol | 3.1.1.5 | WP_087234489.1 | -
rxn09113_c0: Phosphatidylglycerol synthase (n-C18:0) | Glycerol-3-phosphate + CDP-1,2-dioctadecanoylglycerol ⇌ Phosphatidylglycerophosphate dioctadecanoyl + CMP | cytosol | 2.7.8.5 | WP_087232527.1 | -
rxn09106_c0: phosphatidylglycerol phosphate phosphatase (n-C18:0) | H2O + Phosphatidylglycerophosphate dioctadecanoyl → Phosphate + H+ + Phosphatidylglycerol dioctadecanoyl | cytosol | 3.1.3.27 | - | -
rxn10336_c0: stearoyl-cardiolipin synthase | 2 Phosphatidylglycerol dioctadecanoyl → Glycerol + Stearoylcardiolipin (B. subtilis) | cytosol | - | - | -
rxn08820_c0: Lysophospholipase L2 (2-acylglycerophosphotidate, n-C16:0) | 2-hexadecanoyl-sn-glycerol 3-phosphate + H2O ⇌ 2 H+ + Glycerol-3-phosphate + Palmitate | cytosol | 3.1.1.5 | WP_087234489.1 | -
rxn08818_c0: Lysophospholipase L2 (2-acylglycerophosphotidate, n-C14:0) | 2-tetradecanoyl-sn-glycerol 3-phosphate + H2O ⇌ 2 H+ + Glycerol-3-phosphate + Myristic acid | cytosol | 3.1.1.5 | WP_087234489.1 | -
rxn08668_c0: Glycerophosphodiester phosphodiesterase (Glycerophosphoserine) | Glycerophosphoserine + H2O ⇌ L-Serine + H+ + Glycerol-3-phosphate | cytosol | 3.1.4.46 | WP_158096726.1 | -
rxn09210_c0: Phosphatidylserine syntase (n-C18:0) | L-Serine + CDP-1,2-dioctadecanoylglycerol → CMP + 2 H+ + phosphatidylserine dioctadecanoyl | cytosol | 2.7.8.8 | - | -
rxn09202_c0: Phosphatidylserine decarboxylase (n-C18:0) | phosphatidylserine dioctadecanoyl + 2 H+ → CO2 + phosphatidylethanolamine dioctadecanoyl | cytosol | 4.1.1.65 | - | -
rxn10260_c0: anteisoheptadecanoyl-CDPdiacylglycerol:sn-glycerol-3-phosphate 3-phosphatidyltransferase | Glycerol-3-phosphate + CDP-1,2-dianteisoheptadecanoylglycerol ⇌ Dianteisoheptadecanoylphosphatidylglycerophosphate + CMP | cytosol | 2.7.8.5 | WP_087232527.1 | -
rxn09109_c0: Phosphatidylglycerol synthase (n-C14:0) | CDP-1,2-ditetradecanoylglycerol + Glycerol-3-phosphate ⇌ Phosphatidylglycerophosphate ditetradecanoyl + CMP | cytosol | 2.7.8.5 | WP_087232527.1 | -
rxn10259_c0: isoheptadecanoyl-CDPdiacylglycerol:sn-glycerol-3-phosphate 3-phosphatidyltransferase | CDP-1,2-diisoheptadecanoylglycerol + Glycerol-3-phosphate ⇌ Diisoheptadecanoylphosphatidylglycerophosphate + CMP | cytosol | 2.7.8.5 | WP_087232527.1 | -
rxn08549_c0: glycerol-3-phosphate acyltransferase (C16:0) | 2 H+ + Glycerol-3-phosphate + Palmitoyl-ACP → ACP + 1-hexadecanoyl-sn-glycerol 3-phosphate | cytosol | 2.3.1.15 | WP_087229446.1 or WP_087234246.1 | -
rxn08086_c0: 1-hexadecanoyl-sn-glycerol 3-phosphate O-acyltransferase (n-C16:0) | Palmitoyl-ACP + H+ + 1-hexadecanoyl-sn-glycerol 3-phosphate → 1,2-dihexadecanoyl-sn-glycerol 3-phosphate + ACP | cytosol | 2.3.1.51 | WP_087229477.1 | -
rxn08309_c0: CDP-diacylglycerol synthetase (n-C16:0) | CTP + 1,2-dihexadecanoyl-sn-glycerol 3-phosphate → PPi + H+ + CDP-1,2-dihexadecanoylglycerol | cytosol | 2.7.7.41 | WP_087231794.1 | -
rxn10211_c0: palmitoyl-1-acylglycerol-3-phosphate O-acyltransferase | Palmitoyl-CoA + 1-hexadecanoyl-sn-glycerol 3-phosphate → CoA + 1,2-dihexadecanoyl-sn-glycerol 3-phosphate | cytosol | 2.3.1.51 | WP_087229477.1 | -
rxn08800_c0: Lysophospholipase L1 (2-acylglycerophosphotidate, n-C16:1) (periplasm) | H2O + 1-hexadec-9-enoyl-sn-glycerol 3-phosphate ⇌ 2 H+ + Glycerol-3-phosphate + hexadecenoate | cytosol | 3.1.1.5 | WP_087234489.1 | -
rxn10261_c0: isotetradecanoyl-CDPdiacylglycerol:sn-glycerol-3-phosphate 3-phosphatidyltransferase | Glycerol-3-phosphate + CDP-1,2-diisotetradecanoylglycerol ⇌ Diisotetradecanoylphosphatidylglycerophosphate + CMP | cytosol | 2.7.8.5 | WP_087232527.1 | -
rxn08797_c0: Lysophospholipase L1 (2-acylglycerophosphotidate, n-C14:0) (periplasm) | H2O + 1-tetradecanoyl-sn-glycerol 3-phosphate ⇌ H+ + Glycerol-3-phosphate + Myristic acid | cytosol | 3.1.1.5 | WP_087234489.1 | -
rxn09108_c0: Phosphatidylglycerol synthase (n-C12:0) | Glycerol-3-phosphate + CDP-1,2-didodecanoylglycerol ⇌ Phosphatidylglycerophosphate didodecanoyl + CMP | cytosol | 2.7.8.5 | WP_087232527.1 | -
rxn09112_c0: Phosphatidylglycerol synthase (n-C16:1) | Glycerol-3-phosphate + CDP-1,2-dihexadec-9-enoylglycerol ⇌ Phosphatidylglycerophosphate dihexadec-9-enoyl + CMP | cytosol | 2.7.8.5 | WP_087232527.1 | -
rxn08839_c0: Lysophospholipase L2 (2-acylglycerophosphoethanolamine, n-C14:0) | 2-Acyl-sn-glycero-3-phosphoethanolamine tetradecanoyl + H2O ⇌ Myristic acid + H+ + Glycerophosphoethanolamine | cytosol | 3.1.1.5 | WP_087234489.1 | -
rxn08844_c0: Lysophospholipase L2 (2-acylglycerophosphoethanolamine, n-C18:1) | 2-Acyl-sn-glycero-3-phosphoethanolamine octadec-11-enoyl + H2O ⇌ H+ + Glycerophosphoethanolamine + octadecenoate | cytosol | 3.1.1.5 | WP_087234489.1 | -
rxn08843_c0: Lysophospholipase L2 (2-acylglycerophosphoethanolamine, n-C18:0) | 2-Acyl-sn-glycero-3-phosphoethanolamine (n-C18:0) + H2O ⇌ H+ + Glycerophosphoethanolamine + ocdca | cytosol | 3.1.1.5 | WP_087234489.1 | -
rxn08804_c0: Lysophospholipase L1 (2-acylglycerophosphoethanolamine, n-C14:0) (periplasm) | 1-Acyl-sn-glycero-3-phosphoethanolamine tetradecanoyl + H2O ⇌ H+ + Glycerophosphoethanolamine + Myristic acid | cytosol | 3.1.1.5 | WP_087234489.1 | -
rxn08803_c0: Lysophospholipase L1 (2-acylglycerophosphoethanolamine, n-C12:0) (periplasm) | 1-Acyl-sn-glycero-3-phosphoethanolamine dodecanoyl + H2O ⇌ H+ + Glycerophosphoethanolamine + ddca | cytosol | 3.1.1.5 | WP_087234489.1 | -
rxn08806_c0: Lysophospholipase L1 (2-acylglycerophosphoethanolamine, n-C16:0) (periplasm) | 1-Acyl-sn-glycero-3-phosphoethanolamine hexadecanoyl + H2O ⇌ H+ + Palmitate + Glycerophosphoethanolamine | cytosol | 3.1.1.5 | WP_087234489.1 | -
rxn08813_c0: Lysophospholipase L1 (2-acylglycerophosphoglycerol, n-C16:0) (periplasm) | 1-Acyl-sn-glycero-3-phosphoglycerol hexadecanoyl + H2O ⇌ H+ + Palmitate + Glycerophosphoglycerol | cytosol | 3.1.1.5 | WP_087234489.1 | -
rxn08848_c0: Lysophospholipase L2 (2-acylglycerophosphoglycerol, n-C16:0) | 2-Acyl-sn-glycero-3-phosphoglycerol hexadecanoyl + H2O ⇌ H+ + Palmitate + Glycerophosphoglycerol | cytosol | 3.1.1.5 | WP_087234489.1 | -
rxn08669_c0: Glycerophosphodiester phosphodiesterase (Glycerophosphoglycerol) | Glycerophosphoglycerol + H2O → Glycerol + H+ + Glycerol-3-phosphate | cytosol | 3.1.4.46 | WP_158096726.1 | -
rxn08814_c0: Lysophospholipase L1 (2-acylglycerophosphoglycerol, n-C16:1) (periplasm) | 1-Acyl-sn-glycero-3-phosphoglycerol hexadec-9-enoyl + H2O ⇌ H+ + Glycerophosphoglycerol + hexadecenoate | cytosol | 3.1.1.5 | WP_087234489.1 | -
rxn08845_c0: Lysophospholipase L2 (2-acylglycerophosphoglycerol, n-C12:0) | 2-Acyl-sn-glycero-3-phosphoglycerol dodecanoyl + H2O ⇌ H+ + ddca + Glycerophosphoglycerol | cytosol | 3.1.1.5 | WP_087234489.1 | -
rxn08810_c0: Lysophospholipase L1 (2-acylglycerophosphoglycerol, n-C12:0) (periplasm) | 1-Acyl-sn-glycero-3-phosphoglycerol dodecanoyl + H2O ⇌ H+ + ddca + Glycerophosphoglycerol | cytosol | 3.1.1.5 | WP_087234489.1 | -
rxn08815_c0: Lysophospholipase L1 (2-acylglycerophosphoglycerol, n-C18:0) (periplasm) | 1-Acyl-sn-glycero-3-phosphoglycerol octadecanoyl + H2O ⇌ H+ + ocdca + Glycerophosphoglycerol | cytosol | 3.1.1.5 | WP_087234489.1 | -
rxn08850_c0: Lysophospholipase L2 (2-acylglycerophosphoglycerol, n-C18:0) | 2-Acyl-sn-glycero-3-phosphoglycerol octadecanoyl + H2O ⇌ H+ + ocdca + Glycerophosphoglycerol | cytosol | 3.1.1.5 | WP_087234489.1 | -
rxn08812_c0: Lysophospholipase L1 (2-acylglycerophosphoglycerol, n-C14:1) (periplasm) | 1-Acyl-sn-glycero-3-phosphoglycerol tetradec-7-enoyl + H2O ⇌ H+ + Glycerophosphoglycerol + tetradecenoate | cytosol | 3.1.1.5 | WP_087234489.1 | -
rxn08846_c0: Lysophospholipase L2 (2-acylglycerophosphoglycerol, n-C14:0) | 2-Acyl-sn-glycero-3-phosphoglycerol tetradecanoyl + H2O ⇌ H+ + Glycerophosphoglycerol + Myristic acid | cytosol | 3.1.1.5 | WP_087234489.1 | -
rxn08851_c0: Lysophospholipase L2 (2-acylglycerophosphoglycerol, n-C18:1) | 2-Acyl-sn-glycero-3-phosphoglycerol octadec-11-enoyl + H2O ⇌ H+ + Glycerophosphoglycerol + octadecenoate | cytosol | 3.1.1.5 | WP_087234489.1 | -
rxn08811_c0: Lysophospholipase L1 (2-acylglycerophosphoglycerol, n-C14:0) (periplasm) | 1-Acyl-sn-glycero-3-phosphoglycerol tetradecanoyl + H2O ⇌ H+ + Glycerophosphoglycerol + Myristic acid | cytosol | 3.1.1.5 | WP_087234489.1 | -
rxn08816_c0: Lysophospholipase L1 (2-acylglycerophosphoglycerol, n-C18:1) (periplasm) | 1-Acyl-sn-glycero-3-phosphoglycerol octadec-11-enoyl + H2O ⇌ H+ + Glycerophosphoglycerol + octadecenoate | cytosol | 3.1.1.5 | WP_087234489.1 | -
rxn08849_c0: Lysophospholipase L2 (2-acylglycerophosphoglycerol, n-C16:1) | 2-Acyl-sn-glycero-3-phosphoglycerol hexadec-9-enoyl + H2O ⇌ H+ + Glycerophosphoglycerol + hexadecenoate | cytosol | 3.1.1.5 | WP_087234489.1 | -
rxn09450_c0: fatty-acid--CoA ligase (hexadecenoate), peroxisomal | ATP + CoA + hexadecenoate → Hexadecenoyl-CoA + PPi + AMP | cytosol | - | WP_087231745.1 | -
rxn08842_c0: Lysophospholipase L2 (2-acylglycerophosphoethanolamine, n-C16:1) | 2-Acyl-sn-glycero-3-phosphoethanolamine hexadec-9-enoyl + H2O ⇌ H+ + Glycerophosphoethanolamine + hexadecenoate | cytosol | 3.1.1.5 | WP_087234489.1 | -
rxn08805_c0: Lysophospholipase L1 (2-acylglycerophosphoethanolamine, n-C14:1) (periplasm) | 1-Acyl-sn-glycero-3-phosphoethanolamine tetradec-7-enoyl + H2O ⇌ H+ + Glycerophosphoethanolamine + tetradecenoate | cytosol | 3.1.1.5 | WP_087234489.1 | -
rxn09448_c0: fatty-acid--CoA ligase (octadecenoate) | ATP + CoA + octadecenoate → Octadecenoyl-CoA + PPi + AMP | cytosol | - | WP_087231745.1 | -
rxn08306_c0: CDP-diacylglycerol synthetase (n-C12:0) | CTP + 1,2-didodecanoyl-sn-glycerol 3-phosphate → CDP-1,2-didodecanoylglycerol + PPi + H+ | cytosol | 2.7.7.41 | WP_087231794.1 | -
rxn08310_c0: CDP-diacylglycerol synthetase (n-C16:1) | 1,2-dihexadec-9-enoyl-sn-glycerol 3-phosphate + CTP → CDP-1,2-dihexadec-9-enoylglycerol + PPi + H+ | cytosol | 2.7.7.41 | WP_087231794.1 | -
rxn10287_c0: anteisopentadecanoyl-UDP-glucosyltransferase (monoglucosyl) | 1,2-Dianteisopentadecanoyl-sn-glycerol + UDP-glucose ⇌ UDP + Monoglucosyl-1,2 dianteisopentadecanoylglycerol | cytosol | - | WP_087233409.1 or WP_158096749.1 | -
rxn10278_c0: anteisopentadecanoyl-UDP-glucosyltransferase (diglucosyl) | UDP-glucose + Monoglucosyl-1,2 dianteisopentadecanoylglycerol ⇌ Diglucosyl-1,2 dianteisopentadecanoylglycerol + UDP | cytosol | - | WP_087233409.1 or WP_158096749.1 | -
rxn08084_c0: 1-tetradecanoyl-sn-glycerol 3-phosphate O-acyltransferase (n-C14:0) | Myristoyl-ACP + 1-tetradecanoyl-sn-glycerol 3-phosphate + H+ → ACP + 1,2-ditetradecanoyl-sn-glycerol 3-phosphate | cytosol | 2.3.1.51 | WP_087229477.1 | -
rxn08307_c0: CDP-diacylglycerol synthetase (n-C14:0) | CTP + 1,2-ditetradecanoyl-sn-glycerol 3-phosphate → PPi + H+ + CDP-1,2-ditetradecanoylglycerol | cytosol | 2.7.7.41 | WP_087231794.1 | -
rxn05377_c0: 12-methyl-3-hydroxy-tetra-decanoyl-ACP hydro-lyase | 12-methyl-3-hydroxy-tetra-decanoyl-ACP ⇌ 12-methyl-trans-tetra-dec-2-enoyl-ACP + H2O | cytosol | 4.2.1.0 | WP_087234227.1 | -
rxn00816_c0: Lactose galactohydrolase | LACT + H2O ⇌ D-Glucose + Galactose | cytosol | 3.2.1.108, 3.2.1.23 | WP_087234394.1 or WP_087232952.1 or WP_158096779.1 or WP_087233005.1 | -
rxn08129_c0: Amylomaltase (maltohexaose) | Maltose + Maltohexaose ⇌ Maltoheptaose + D-Glucose | cytosol | 2.4.1.25 | WP_087232584.1 | -
rxn05390_c0: 7-methyl-3-hydroxy-octanoyl-ACP hydro-lyase | 7-methyl-3-hydroxy-octanoyl-ACP ⇌ 7-methyl-trans-oct-2-enoyl-ACP + H2O | cytosol | 4.2.1.0 | WP_087234227.1 | -
rxn10284_c0: anteisoheptadecanoyl-UDP-glucosyltransferase (monoglucosyl) | 1,2-Dianteisoheptadecanoyl-sn-glycerol + UDP-glucose ⇌ Monoglucosyl-1,2 dianteisoheptadecanoylglycerol + UDP | cytosol | - | WP_087233409.1 or WP_158096749.1 | -
rxn10275_c0: anteisoheptadecanoyl-UDP-glucosyltransferase (diglucosyl) | UDP-glucose + Monoglucosyl-1,2 dianteisoheptadecanoylglycerol ⇌ Diglucosyl-1,2 dianteisoheptadecanoylglycerol + UDP | cytosol | - | WP_087233409.1 or WP_158096749.1 | -